Exchange and demand reactions in Lactobacillus acetotolerans
Subsystem of Lactobacillus acetotolerans strain UBA5470 (Tjmoutinho/Lactobacillus), a genome-scale metabolic model of Lactobacillus acetotolerans. It holds 91 reactions.

Boundary reactions, extracellular, both ways: L-methionine R-oxide; Pb; Glycine; H+; L-alanylglycine; ala-L-Thr-L; ala-L-glu-L; Salicin; Cd2+; GLUM; D-Fructose; Glycerol-3-phosphate; H2O; Cu2+; D-Mannitol; Cys-Gly; Maltose; Glycerol; Gly-Met; Phosphate; L-Methionine; Choline sulfate; Zn2+; Choline; ala-L-asp-L; Sucrose; Dulcose; Gly-Phe; D-Serine; L-Glutamate; GABA; L-Serine; D-Methionine; N-Acetyl-D-glucosamine; Gly-Cys; Ursin; XAN; Gly-Gln; Riboflavin; Sorbitol; D-Alanine; Mg; L-Malate; Na+; D-Mannose; Gly-Tyr; fe3; Mn2+; Co2+; L-Methionine S-oxide; 2-Oxoglutarate; Hg2+; Ala-Leu; gly-asp-L; D-Glucose; TRHL; HYXN; gly-pro-L; Gly-Leu; O2; gly-glu-L; Ala-Gln; Uracil; L-Glutamine; met-L-ala-L; gly-asn-L; K+; Ala-His; CELB; CO2; Menaquinone 7; L-Arginine; Cl-; L-Tryptophan; NADP; Deoxyadenosine; Cobinamide; Putrescine; L-Valine; CoA; Thiamin; ocdca; L-Lysine; Spermidine; dGTP; L-Isoleucine; Ca2+; Heme; Folate; meso-2,6-Diaminopimelate.

Boundary reactions, cytosol, both ways: Biomass.